gapseq_com (YunliEricHsieh/IMIC): adeninyl adenosylcobamide biosynthesis from adenosylcobinamide-GDP
Organism: an organism or community that the file does not name
3 reactions and 2 genes.
The model file names no subsystems; reactions are grouped by the subsystem or pathway that their identifiers have in BiGG, VMH, KEGG or MetaCyc, so a group may be only a fragment of its pathway.

- Nicotinate ribonucleotide-c0 + Dimethylbenzimidazole-c0 => H+-c0 + alpha-Ribazole 5'-phosphate-c0 + Niacin-c0 in the c 8. Nicotinate-nucleotide:dimethylbenzimidazole phospho-D-ribosyltransferase, encoded by HLX50_12195.
- H+-c0 + alpha-Ribazole 5'-phosphate-c0 + Niacin-c0 => Nicotinate ribonucleotide-c0 + Dimethylbenzimidazole-c0 in the c 8. Nicotinate-nucleotide:dimethylbenzimidazole phospho-D-ribosyltransferase, encoded by HLX50_09400.
- Nicotinate ribonucleotide-c0 + 5-hydroxybenzimidazole-c0 => H+-c0 + Niacin-c0 + N1-(5-Phospho-alpha-D-ribosyl)-5-hydroxybenzimidazole-c0 in the c 8. Nicotinate-nucleotide 5-hydroxybenzimidazole phosphoribosyltransferase, no gene assigned.